Metabolic pathways - Paenibacillus sonchi (part 7 of 7)
KEGG pathway pson01100
Organism: Paenibacillus sonchi (Prokaryotes > Bacteria > Bacilli > Paenibacillus)
Derived from the reference map by orthology, which does not show that the pathway is active here.

Further reactions:
  D-Glucose 6-phosphate <=> D-Glucose. ATP + D-Glucose <=> ADP + D-Glucose 6-phosphate (R00299, EC 2.7.1.2). Catalysed by glucokinase: JI735_02530, JI735_09495.
  D-Glucose 6-phosphate <=> D-Fructose 6-phosphate (R00771, EC 5.3.1.9). Catalysed by glucose-6-phosphate isomerase: JI735_15545.
  Lactosylceramide <=> Glucosylceramide. Lactosylceramide + H2O <=> Glucosylceramide + D-Galactose (R03355, EC 3.2.1.23). Catalysed by beta-galactosidase: JI735_24535.
  Lactosylceramide sulfate <=> Gangliotriaosylceramide-II3 sulfate. Gangliotriaosylceramide-II3 sulfate + H2O <=> Lactosylceramide sulfate + N-Acetyl-D-galactosamine (R12963, EC 3.2.1.52). Catalysed by hexosaminidase: JI735_14045.
  Cys-Gly <=> Glycine + L-Cysteine. Cys-Gly + H2O <=> L-Cysteine + Glycine (R00899, EC 3.4.11.1). Catalysed by leucyl aminopeptidase: JI735_16120.
  R-S-Cysteinylglycine <=> S-Substituted L-cysteine. R-S-Cysteinylglycine + H2O <=> S-Substituted L-cysteine + Glycine (R04951, EC 3.4.11.1). Catalysed by leucyl aminopeptidase: JI735_16120.
  Glutathione disulfide <=> Glutathione. Hydrogen peroxide + 2 Glutathione <=> Glutathione disulfide + 2 H2O (R00274, EC 1.11.1.9). Catalysed by glutathione peroxidase: JI735_15350.
  L-Fucose <=> L-Fuculose (R03163, EC 5.3.1.25, 5.3.1.3). Catalysed by L-fucose/D-arabinose isomerase: JI735_22210.
  L-Fuculose 1-phosphate <=> Glycerone phosphate. L-Fuculose 1-phosphate <=> Glycerone phosphate + (S)-Lactaldehyde (R02262, EC 4.1.2.17). Catalysed by L-fuculose-phosphate aldolase: JI735_22220.
  Nitroalkane <=> Nitrite. Ethylnitronate + Oxygen + Reduced FMN <=> Acetaldehyde + Nitrite + FMN + H2O (R00025, EC 1.13.12.16). Catalysed by nitronate monooxygenase: JI735_22030.
  4-Hydroxy-2-oxoglutarate <=> Glyoxylate. 4-Hydroxy-2-oxoglutarate <=> Pyruvate + Glyoxylate (R00470, EC 4.1.3.42). Catalysed by 2-dehydro-3-deoxyphosphogluconate aldolase / (4S)-4-hydroxy-2-oxoglutarate aldolase: JI735_01235.
  L-Asparagine <=> L-Aspartate. L-Asparagine + H2O <=> L-Aspartate + Ammonia (R00485, EC 3.5.1.1). Catalysed by L-asparaginase: JI735_29305.
  L-Asparagine <=> L-Aspartate. ATP + L-Aspartate + L-Glutamine + H2O <=> AMP + Diphosphate + L-Asparagine + L-Glutamate (R00578, EC 6.3.5.4). Catalysed by asparagine synthase (glutamine-hydrolysing): JI735_13060.
  ITP <=> IMP. ITP + H2O <=> IMP + Diphosphate (R00720, EC 3.6.1.66). Catalysed by XTP/dITP diphosphohydrolase: JI735_02575.
  ITP <=> IDP. ATP + IDP <=> ADP + ITP (R00722, EC 2.7.4.6). Catalysed by nucleoside-diphosphate kinase: ndk.
  Ethanol <=> Acetaldehyde. Ethanol + NADP+ <=> Acetaldehyde + NADPH + H+ (R00746, EC 1.1.1.2). Catalysed by alcohol dehydrogenase (NADP+): JI735_25035.
  Ethanol <=> Acetaldehyde. Ethanol + NAD+ <=> Acetaldehyde + NADH + H+ (R00754, EC 1.1.1.1). Catalysed by S-(hydroxymethyl)glutathione dehydrogenase / alcohol dehydrogenase: JI735_25605.
  D-Sorbitol <=> D-Fructose. D-Sorbitol + NAD+ <=> D-Fructose + NADH + H+ (R00875, EC 1.1.1.14). Catalysed by L-iditol 2-dehydrogenase: JI735_12835, JI735_28855, JI735_33295.
  D-Ribose <=> D-Ribose 5-phosphate. ATP + D-Ribose <=> ADP + D-Ribose 5-phosphate (R01051, EC 2.7.1.15). Catalysed by ribokinase: rbsK (JI735_13325).
  ADP-ribose <=> D-Ribose 5-phosphate. ADP-ribose + H2O <=> AMP + D-Ribose 5-phosphate (R01054, EC 3.6.1.13, 3.6.1.-). Catalysed by ADP-ribose diphosphatase: JI735_30950.
  O-Acetyl-L-homoserine <=> L-Homocysteine. O-Acetyl-L-homoserine + Hydrogen sulfide <=> L-Homocysteine + Acetate (R01287, EC 2.5.1.49). Catalysed by O-acetylhomoserine (thiol)-lyase: JI735_04585.
  2-Oxosuccinamate <=> Oxaloacetate. 2-Oxosuccinamate + H2O <=> Oxaloacetate + Ammonia (R00348, EC 3.5.1.3). Catalysed by omega-amidase: JI735_11790.
  1,4-beta-D-Xylan <=> D-Xylose. D-Xylose + 1,4-beta-D-Xylan <=> 1,4-beta-D-Xylan + H2O (R01433, EC 3.2.1.37). Catalysed by xylan 1,4-beta-xylosidase: JI735_25055, JI735_31965; xylan 1,4-beta-xylosidase: JI735_26785, JI735_31955.
  D-Xylose <=> D-Xylonolactone. D-Xylose + NAD+ <=> D-Xylonolactone + NADH + H+ (R01429, EC 1.1.1.121, 1.1.1.175). Catalysed by D-xylose 1-dehydrogenase (NADP+, D-xylono-1,5-lactone-forming): JI735_06815, JI735_24685.
  D-Xylonate <=> 2-Dehydro-3-deoxy-D-xylonate. D-Xylonate <=> 2-Dehydro-3-deoxy-D-xylonate + H2O (R02429, EC 4.2.1.82). Catalysed by xylonate dehydratase: JI735_31970.
  2-Dehydro-3-deoxy-D-xylonate <=> Pyruvate. 2-Dehydro-3-deoxy-D-xylonate <=> Pyruvate + Glycolaldehyde (R01782, EC 4.1.2.28). Catalysed by 2-dehydro-3-deoxy-D-pentonate aldolase: JI735_31980.
  D-Xylose <=> D-Xylonolactone. D-Xylose + NADP+ <=> D-Xylonolactone + NADPH + H+ (R01430, EC 1.1.1.179). Catalysed by D-xylose 1-dehydrogenase (NADP+, D-xylono-1,5-lactone-forming): JI735_06815, JI735_24685.
  D-Xylose <=> D-Xylulose (R01432, EC 5.3.1.5). Catalysed by xylose isomerase: xylA, JI735_33290.
  Deoxycytidine <=> dCMP. dCMP + H2O <=> Deoxycytidine + Orthophosphate (R01664, EC 3.1.3.5, 3.1.3.89). Catalysed by 2',3'-cyclic-nucleotide 2'-phosphodiesterase / 3'-nucleotidase / 5'-nucleotidase: JI735_18780; 5'-deoxynucleotidase: yfbR.
  Deoxycytidine <=> dCMP. ATP + Deoxycytidine <=> ADP + dCMP (R01666, EC 2.7.1.74). Catalysed by deoxyadenosine/deoxycytidine kinase: JI735_21230.
  Butanoic acid <=> Butanoyl-CoA. Butanoyl-CoA + Acetate <=> Butanoic acid + Acetyl-CoA (R01179, EC 2.8.3.8). Catalysed by acetate CoA/acetoacetate CoA-transferase alpha subunit: JI735_10840, JI735_13670; acetate CoA/acetoacetate CoA-transferase beta subunit: JI735_10835, JI735_13675.
  (R)-S-Lactoylglutathione <=> (R)-Lactate. (R)-S-Lactoylglutathione + H2O <=> Glutathione + (R)-Lactate (R01736, EC 3.1.2.6). Catalysed by hydroxyacylglutathione hydrolase: JI735_04250.
  O-Acetyl-L-homoserine <=> L-Homoserine. Acetyl-CoA + L-Homoserine <=> CoA + O-Acetyl-L-homoserine (R01776, EC 2.3.1.31). Catalysed by homoserine O-succinyltransferase/O-acetyltransferase: metA.
  O-Acetyl-L-homoserine <=> L-Homocysteine. O-Acetyl-L-homoserine + Thiosulfate + Thioredoxin + H+ <=> L-Homocysteine + Sulfite + Thioredoxin disulfide + Acetate (R02026). Catalysed by cystathionine gamma-synthase: JI735_18770; O-acetylhomoserine (thiol)-lyase: JI735_04585.
  Imidazole-4-acetaldehyde <=> Imidazole-4-acetate. Imidazole-4-acetaldehyde + NAD+ + H2O <=> Imidazole-4-acetate + NADH + H+ (R04065, EC 1.2.1.3). Catalysed by aldehyde dehydrogenase (NAD+): JI735_07105.
  D-Mannitol 1-phosphate <=> D-Fructose 6-phosphate. D-Mannitol 1-phosphate + NAD+ <=> D-Fructose 6-phosphate + NADH + H+ (R00758, EC 1.1.1.17). Catalysed by mannitol-1-phosphate 5-dehydrogenase: JI735_17655.
  (S)-Lactaldehyde <=> (S)-Lactate. (S)-Lactaldehyde + NAD+ + H2O <=> (S)-Lactate + NADH + H+ (R01446, EC 1.2.1.22). Catalysed by lactaldehyde dehydrogenase / glycolaldehyde dehydrogenase: aldA.
  (S)-Lactaldehyde <=> Methylglyoxal. (S)-Lactaldehyde + NADP+ <=> Methylglyoxal + NADPH + H+ (R02260, EC 1.1.1.283). Catalysed by methylglyoxal/glyoxal reductase: JI735_02505, JI735_07395, JI735_21525.
  (S)-Lactaldehyde <=> Methylglyoxal. (S)-Lactaldehyde + NAD+ <=> Methylglyoxal + NADH + H+ (R10715, EC 1.1.1.6). Catalysed by glycerol dehydrogenase: JI735_21955.
  Nicotinamide-beta-riboside <=> Nicotinamide. Nicotinamide-beta-riboside + Orthophosphate <=> Nicotinamide + alpha-D-Ribose 1-phosphate (R02294, EC 2.4.2.1). Catalysed by purine-nucleoside phosphorylase: JI735_30910, JI735_30915.
  Nicotinamide-beta-riboside <=> Nicotinamide D-ribonucleotide. Nicotinamide D-ribonucleotide + H2O <=> Nicotinamide-beta-riboside + Orthophosphate (R02323, EC 3.1.3.5). Catalysed by 2',3'-cyclic-nucleotide 2'-phosphodiesterase / 3'-nucleotidase / 5'-nucleotidase: JI735_18780.
  Nicotinamide D-ribonucleotide <=> NAD+. NAD+ + H2O <=> AMP + Nicotinamide D-ribonucleotide (R00103, EC 3.6.1.22). Catalysed by NAD+ diphosphatase: nudC.
  Nicotinamide D-ribonucleotide <=> NAD+. ATP + Nicotinamide D-ribonucleotide <=> Diphosphate + NAD+ (R00137, EC 2.7.7.1, 2.7.7.18). Catalysed by nicotinate-nucleotide adenylyltransferase: JI735_17730; HTH-type transcriptional regulator, transcriptional repressor of NAD biosynthesis genes: JI735_08140.
  Nicotinamide-beta-riboside <=> Nicotinamide D-ribonucleotide. ATP + Nicotinamide-beta-riboside <=> ADP + Nicotinamide D-ribonucleotide (R02324, EC 2.7.1.22). Catalysed by HTH-type transcriptional regulator, transcriptional repressor of NAD biosynthesis genes: JI735_08140.
  L-Rhamnose <=> L-Rhamnulose (R02437, EC 5.3.1.14). Catalysed by L-rhamnose isomerase: rhaA (JI735_26660).
  L-Rhamnulose <=> L-Rhamnulose 1-phosphate. ATP + L-Rhamnulose <=> ADP + L-Rhamnulose 1-phosphate (R03014, EC 2.7.1.5). Catalysed by rhamnulokinase: JI735_22215, rhaB.
  L-Rhamnulose 1-phosphate <=> Glycerone phosphate. L-Rhamnulose 1-phosphate <=> Glycerone phosphate + (S)-Lactaldehyde (R02263, EC 4.1.2.19). Catalysed by rhamnulose-1-phosphate aldolase: rhaD.
  Deoxycytidine <=> Deoxyuridine. Deoxycytidine + H2O <=> Deoxyuridine + Ammonia (R02485, EC 3.5.4.5). Catalysed by cytidine deaminase: cdd.
  Deoxyuridine <=> dUMP. ATP + Deoxyuridine <=> ADP + dUMP (R02099, EC 2.7.1.21). Catalysed by thymidine kinase: JI735_31015.
  Deoxyuridine <=> dUMP. dUMP + H2O <=> Deoxyuridine + Orthophosphate (R02102, EC 3.1.3.5, 3.1.3.89). Catalysed by 2',3'-cyclic-nucleotide 2'-phosphodiesterase / 3'-nucleotidase / 5'-nucleotidase: JI735_18780; 5'-deoxynucleotidase: yfbR.
  Deoxyuridine <=> Uracil. Deoxyuridine + Orthophosphate <=> Uracil + 2-Deoxy-D-ribose 1-phosphate (R02484, EC 2.4.2.1). Catalysed by purine-nucleoside phosphorylase: JI735_30910, JI735_30915.
  (R)-S-Lactoylglutathione <=> Methylglyoxal. (R)-S-Lactoylglutathione <=> Glutathione + Methylglyoxal (R02530, EC 4.4.1.5). Catalysed by lactoylglutathione lyase: JI735_20745.
  Mannitol <=> D-Mannitol 1-phosphate. Protein N(pi)-phospho-L-histidine + Mannitol <=> Protein histidine + D-Mannitol 1-phosphate (R02704, EC 2.7.1.197). Catalysed by mannitol PTS system EIIA component: JI735_17650.
  beta-D-Fructose 6-phosphate <=> alpha-D-Glucose 6-phosphate. alpha-D-Glucose 6-phosphate <=> beta-D-Fructose 6-phosphate (R02740, EC 5.3.1.9). Catalysed by glucose-6-phosphate isomerase: JI735_15545.
  2-Deoxy-D-ribose 1-phosphate <=> 2-Deoxy-D-ribose 5-phosphate (R02749, EC 5.4.2.7). Catalysed by phosphopentomutase: deoB.
  2-Deoxy-D-ribose 5-phosphate <=> D-Glyceraldehyde 3-phosphate. 2-Deoxy-D-ribose 5-phosphate <=> D-Glyceraldehyde 3-phosphate + Acetaldehyde (R01066, EC 4.1.2.4). Catalysed by deoxyribose-phosphate aldolase: deoC (JI735_04640).
  2-Deoxy-D-ribose 5-phosphate <=> Deoxyribose. 2-Deoxy-D-ribose 5-phosphate + ADP <=> Deoxyribose + ATP (R02750, EC 2.7.1.15). Catalysed by ribokinase: rbsK.
  3-Oxoacyl-[acyl-carrier protein] <=> (3R)-3-Hydroxyacyl-[acyl-carrier protein]. (3R)-3-Hydroxyacyl-[acyl-carrier protein] + NADP+ <=> 3-Oxoacyl-[acyl-carrier protein] + NADPH + H+ (R02767, EC 1.1.1.100). Catalysed by 3-oxoacyl-[acyl-carrier protein] reductase: JI735_06565, JI735_07270, JI735_08065, JI735_22465, JI735_22590, fabG, JI735_25140.
  (3R)-3-Hydroxyacyl-[acyl-carrier protein] <=> trans-2,3-Dehydroacyl-[acyl-carrier protein]. (3R)-3-Hydroxyacyl-[acyl-carrier protein] <=> trans-2,3-Dehydroacyl-[acyl-carrier protein] + H2O (R10208, EC 4.2.1.59). Catalysed by 3-hydroxyacyl-[acyl-carrier-protein] dehydratase: fabZ, JI735_20045.
  UDP-N-acetylmuramoyl-L-alanine <=> UDP-N-acetylmuramoyl-L-alanyl-D-glutamate. ATP + UDP-N-acetylmuramoyl-L-alanine + D-Glutamate <=> ADP + Orthophosphate + UDP-N-acetylmuramoyl-L-alanyl-D-glutamate (R02783, EC 6.3.2.9). Catalysed by UDP-N-acetylmuramoylalanine--D-glutamate ligase: JI735_00695.
  UDPMurNAc(oyl-L-Ala-D-gamma-Glu-L-Lys-D-Ala-D-Ala) <=> MurAc(oyl-L-Ala-D-gamma-Glu-L-Lys-D-Ala-D-Ala)-diphospho-undecaprenol. UDPMurNAc(oyl-L-Ala-D-gamma-Glu-L-Lys-D-Ala-D-Ala) + di-trans,poly-cis-Undecaprenyl phosphate <=> UMP + MurAc(oyl-L-Ala-D-gamma-Glu-L-Lys-D-Ala-D-Ala)-diphospho-undecaprenol (R05629, EC 2.7.8.13). Catalysed by phospho-N-acetylmuramoyl-pentapeptide-transferase: JI735_00700.
  XTP <=> Xanthosine 5'-phosphate. XTP + H2O <=> Xanthosine 5'-phosphate + Diphosphate (R02720, EC 3.6.1.66). Catalysed by XTP/dITP diphosphohydrolase: JI735_02575.
  Pantetheine <=> Pantetheine 4'-phosphate. ATP + Pantetheine <=> ADP + Pantetheine 4'-phosphate (R02971, EC 2.7.1.33). Catalysed by type III pantothenate kinase: JI735_08965.
  Reduced coenzyme F420 <=> Coenzyme F420. Coenzyme F420 + Hydrogen <=> Reduced coenzyme F420 (R03025, EC 1.12.98.1). Catalysed by coenzyme F420 hydrogenase subunit beta: JI735_17225.
  3-Mercaptolactate <=> Mercaptopyruvate. 3-Mercaptolactate + NAD+ <=> Mercaptopyruvate + NADH + H+ (R03104, EC 1.1.1.27). Catalysed by L-lactate dehydrogenase: JI735_11175, JI735_25735.
  UDP-N-acetylmuramoyl-L-alanine <=> UDP-N-acetylmuramate. ATP + UDP-N-acetylmuramate + L-Alanine <=> ADP + Orthophosphate + UDP-N-acetylmuramoyl-L-alanine (R03193, EC 6.3.2.8). Catalysed by UDP-N-acetylmuramate--alanine ligase: JI735_01895.
  O-Acetyl-L-homoserine <=> L-Cystathionine. O-Acetyl-L-homoserine + L-Cysteine <=> L-Cystathionine + Acetate (R03217, EC 2.5.1.48). Catalysed by cystathionine gamma-synthase: JI735_18770.
  4-Trimethylammoniobutanal <=> 4-Trimethylammoniobutanoate. 4-Trimethylammoniobutanal + NAD+ + H2O <=> 4-Trimethylammoniobutanoate + NADH + H+ (R03283, EC 1.2.1.3). Catalysed by aldehyde dehydrogenase (NAD+): JI735_07105.
  2-Carboxy-2,5-dihydro-5-oxofuran-2-acetate <=> 2-Oxo-2,3-dihydrofuran-5-acetate. 2-Carboxy-2,5-dihydro-5-oxofuran-2-acetate <=> 2-Oxo-2,3-dihydrofuran-5-acetate + CO2 (R03470, EC 4.1.1.44). Catalysed by 4-carboxymuconolactone decarboxylase: JI735_13355, JI735_30355.
  2',3'-Cyclic AMP <=> 3'-AMP. 2',3'-Cyclic AMP + H2O <=> 3'-AMP (R03537, EC 3.1.4.16). Catalysed by 2',3'-cyclic-nucleotide 2'-phosphodiesterase / 3'-nucleotidase / 5'-nucleotidase: JI735_18780; 2',3'-cyclic-nucleotide 2'-phosphodiesterase: JI735_27720.
  3'-AMP <=> Adenosine. 3'-AMP + H2O <=> Adenosine + Orthophosphate (R01562, EC 3.1.3.6). Catalysed by 2',3'-cyclic-nucleotide 2'-phosphodiesterase / 3'-nucleotidase / 5'-nucleotidase: JI735_18780.
  2',3'-Cyclic UMP <=> 3'-UMP. 2',3'-Cyclic UMP + H2O <=> 3'-UMP (R03538, EC 3.1.4.16). Catalysed by 2',3'-cyclic-nucleotide 2'-phosphodiesterase / 3'-nucleotidase / 5'-nucleotidase: JI735_18780; 2',3'-cyclic-nucleotide 2'-phosphodiesterase: JI735_27720.
  3'-UMP <=> Uridine. 3'-UMP + H2O <=> Uridine + Orthophosphate (R01877, EC 3.1.3.6). Catalysed by 2',3'-cyclic-nucleotide 2'-phosphodiesterase / 3'-nucleotidase / 5'-nucleotidase: JI735_18780.
  Carbamate <=> Carbamoyl phosphate. ATP + Carbamate <=> ADP + Carbamoyl phosphate (R01395, EC 6.3.5.5). Catalysed by carbamoyl-phosphate synthase large subunit: carB.
  L-Selenocysteine <=> L-Alanine + Hydrogen selenide. L-Selenocysteine + Reduced acceptor <=> Hydrogen selenide + L-Alanine + Acceptor (R03599, EC 4.4.1.16). Catalysed by cysteine desulfurase / selenocysteine lyase: JI735_19125.
  Selenophosphoric acid <=> L-Selenocysteinyl-tRNA(Sec). L-Seryl-tRNA(Sec) + Selenophosphoric acid <=> L-Selenocysteinyl-tRNA(Sec) + Orthophosphate (R08219, EC 2.9.1.1). Catalysed by L-seryl-tRNA(Ser) seleniumtransferase: JI735_04630.
  Glutaminyl-tRNA <=> L-Glutamine. ATP + L-Glutamine + tRNA(Gln) <=> AMP + Diphosphate + Glutaminyl-tRNA (R03652, EC 6.1.1.18). Catalysed by glutaminyl-tRNA synthetase: JI735_04800.
  Phylloquinone <=> Phylloquinol. Phylloquinone + NADH + H+ <=> Phylloquinol + NAD+ (R03816, EC 1.6.5.2). Catalysed by NAD(P)H dehydrogenase (quinone): JI735_07555; NAD(P)H dehydrogenase (quinone): JI735_07545, JI735_12580, JI735_24005.
  Glutaminyl-tRNA <=> L-Glutamyl-tRNA(Gln). Glutaminyl-tRNA + L-Glutamate + Orthophosphate + ADP <=> L-Glutamyl-tRNA(Gln) + L-Glutamine + ATP + H2O (R03905, EC 6.3.5.7). Catalysed by aspartyl-tRNA(Asn)/glutamyl-tRNA(Gln) amidotransferase subunit A: gatA (JI735_04195); aspartyl-tRNA(Asn)/glutamyl-tRNA(Gln) amidotransferase subunit B: gatB (JI735_04190); aspartyl-tRNA(Asn)/glutamyl-tRNA(Gln) amidotransferase subunit C: gatC (JI735_04200).
  2',3'-Cyclic CMP <=> 3'-CMP. 2',3'-Cyclic CMP + H2O <=> 3'-CMP (R03929, EC 3.1.4.16). Catalysed by 2',3'-cyclic-nucleotide 2'-phosphodiesterase / 3'-nucleotidase / 5'-nucleotidase: JI735_18780; 2',3'-cyclic-nucleotide 2'-phosphodiesterase: JI735_27720.
  3'-CMP <=> Cytidine. 3'-CMP + H2O <=> Cytidine + Orthophosphate (R02370, EC 3.1.3.6). Catalysed by 2',3'-cyclic-nucleotide 2'-phosphodiesterase / 3'-nucleotidase / 5'-nucleotidase: JI735_18780.
  Globoside <=> alpha-D-Galactosyl-(1->4)-beta-D-galactosyl-(1->4)-beta-D-glucosyl-(1<->1)-ceramide. alpha-D-Galactosyl-(1->4)-beta-D-galactosyl-(1->4)-beta-D-glucosyl-(1<->1)-ceramide + N-Acetyl-D-galactosamine <=> Globoside + H2O (R04184, EC 3.2.1.52). Catalysed by hexosaminidase: JI735_14045.
  alpha-D-Galactosyl-(1->4)-beta-D-galactosyl-(1->4)-beta-D-glucosyl-(1<->1)-ceramide <=> Lactosylceramide. alpha-D-Galactosyl-(1->4)-beta-D-galactosyl-(1->4)-beta-D-glucosyl-(1<->1)-ceramide + H2O <=> D-Galactose + Lactosylceramide (R03618, EC 3.2.1.22). Catalysed by alpha-galactosidase: JI735_25405; alpha-galactosidase: JI735_03800, JI735_17145, JI735_20260, JI735_24080, JI735_24620, JI735_32625.
  N-Acetyl-D-galactosaminyl-(N-acetylneuraminyl)-D-galactosyl-D-glucosylceramide <=> GM3. N-Acetyl-D-galactosaminyl-(N-acetylneuraminyl)-D-galactosyl-D-glucosylceramide + H2O <=> GM3 + N-Acetyl-D-galactosamine (R04586, EC 3.2.1.52). Catalysed by hexosaminidase: JI735_14045.
  5-Hydroxyindoleacetaldehyde <=> 5-Hydroxyindoleacetate. 5-Hydroxyindoleacetaldehyde + NAD+ + H2O <=> 5-Hydroxyindoleacetate + H+ + NADH (R04903, EC 1.2.1.3). Catalysed by aldehyde dehydrogenase (NAD+): JI735_07105.
  L-Selenocysteine <=> L-Selenocystathionine. O-Phosphorylhomoserine + L-Selenocysteine <=> L-Selenocystathionine + Orthophosphate (R04944, EC 2.5.1.48). Catalysed by cystathionine gamma-synthase: JI735_18770.
  Selenohomocysteine <=> L-Selenomethionine. Selenohomocysteine + 5-Methyltetrahydropteroyltri-L-glutamate <=> L-Selenomethionine + Tetrahydropteroyltri-L-glutamate (R09365, EC 2.1.1.13, 2.1.1.14). Catalysed by 5-methyltetrahydrofolate--homocysteine methyltransferase: metH; 5-methyltetrahydropteroyltriglutamate--homocysteine methyltransferase: metE.
  L-Selenomethionine <=> Methaneselenol. L-Selenomethionine + H2O <=> Methaneselenol + Ammonia + 2-Oxobutanoate (R04770, EC 4.4.1.11). Catalysed by methionine-gamma-lyase: JI735_28670.
  L-Selenomethionine <=> Selenomethionyl-tRNA(Met). ATP + L-Selenomethionine + tRNA(Met) <=> AMP + Diphosphate + Selenomethionyl-tRNA(Met) (R04773, EC 6.1.1.10). Catalysed by methionyl-tRNA synthetase: metG (JI735_31300).
  L-Selenocysteine <=> L-Selenocystathionine. O-Succinyl-L-homoserine + L-Selenocysteine <=> L-Selenocystathionine + Succinate (R04946, EC 2.5.1.48). Catalysed by cystathionine gamma-synthase: JI735_18770.
  GA2 <=> Lactosylceramide. GA2 + H2O <=> Lactosylceramide + N-Acetyl-D-galactosamine (R03492, EC 3.2.1.52). Catalysed by hexosaminidase: JI735_14045.
  2',3'-Cyclic GMP <=> Guanosine 3'-phosphate. 2',3'-Cyclic GMP + H2O <=> Guanosine 3'-phosphate (R05135, EC 3.1.4.16). Catalysed by 2',3'-cyclic-nucleotide 2'-phosphodiesterase / 3'-nucleotidase / 5'-nucleotidase: JI735_18780; 2',3'-cyclic-nucleotide 2'-phosphodiesterase: JI735_27720.
  Guanosine 3'-phosphate <=> Guanosine. Guanosine 3'-phosphate + H2O <=> Guanosine + Orthophosphate (R02148, EC 3.1.3.6). Catalysed by 2',3'-cyclic-nucleotide 2'-phosphodiesterase / 3'-nucleotidase / 5'-nucleotidase: JI735_18780.
  trans-3-Chloroacrylic acid <=> trans-3-Chloroallyl aldehyde. trans-3-Chloroallyl aldehyde + H2O <=> trans-3-Chloroacrylic acid + 2 H+ (R05237, EC 1.2.1.3). Catalysed by aldehyde dehydrogenase (NAD+): JI735_07105.
  trans-3-Chloroallyl aldehyde <=> trans-3-Chloro-2-propene-1-ol. trans-3-Chloro-2-propene-1-ol + NAD+ <=> trans-3-Chloroallyl aldehyde + NADH + H+ (R05233, EC 1.1.1.1). Catalysed by S-(hydroxymethyl)glutathione dehydrogenase / alcohol dehydrogenase: JI735_25605.
  cis-3-Chloroacrylic acid <=> cis-3-Chloroallyl aldehyde. cis-3-Chloroallyl aldehyde + H2O <=> cis-3-Chloroacrylic acid + 2 H+ (R05238, EC 1.2.1.3). Catalysed by aldehyde dehydrogenase (NAD+): JI735_07105.
  cis-3-Chloroallyl aldehyde <=> cis-3-Chloro-2-propene-1-ol. cis-3-Chloro-2-propene-1-ol + NAD+ <=> cis-3-Chloroallyl aldehyde + NADH + H+ (R05234, EC 1.1.1.1). Catalysed by S-(hydroxymethyl)glutathione dehydrogenase / alcohol dehydrogenase: JI735_25605.
  Chloroacetic acid <=> Chloroacetaldehyde. Chloroacetaldehyde + NAD+ + H2O <=> Chloroacetic acid + NADH + H+ (R05286, EC 1.2.1.3). Catalysed by aldehyde dehydrogenase (NAD+): JI735_07105.
  Chloroacetic acid <=> Glycolate. Chloroacetic acid + H2O <=> Glycolate + Hydrochloric acid (R05287, EC 3.8.1.2). Catalysed by 2-haloacid dehalogenase: JI735_13940.
  4-Chlorocatechol <=> 5-Chloro-2-hydroxymuconic semialdehyde. 4-Chlorocatechol + Oxygen <=> 5-Chloro-2-hydroxymuconic semialdehyde (R05406, EC 1.13.11.2). Catalysed by catechol 2,3-dioxygenase: JI735_22670.
  (R)-Lipoate <=> Lipoyl-AMP. ATP + (R)-Lipoate <=> Diphosphate + Lipoyl-AMP (R07770, EC 6.3.1.20). Catalysed by lipoate---protein ligase: JI735_15700.
  1D-chiro-Inositol <=> 1-Keto-D-chiro-inositol. 1D-chiro-Inositol + NAD+ <=> 1-Keto-D-chiro-inositol + NADH + H+ (R09951, EC 1.1.1.369). Catalysed by myo-inositol 2-dehydrogenase / D-chiro-inositol 1-dehydrogenase: JI735_06770.
  scyllo-Inositol <=> 2,4,6/3,5-Pentahydroxycyclohexanone. scyllo-Inositol + NADP+ <=> 2,4,6/3,5-Pentahydroxycyclohexanone + NADPH + H+ (R09954, EC 1.1.1.-). Catalysed by scyllo-inositol 2-dehydrogenase (NADP+): JI735_13500.
  Linamarin <=> Acetone cyanohydrin. Linamarin + H2O <=> Acetone cyanohydrin + beta-D-Glucose (R10040, EC 3.2.1.21). Catalysed by beta-glucosidase: JI735_09845, JI735_13175, JI735_17575, bglX, JI735_32845, JI735_33270, JI735_33310, JI735_33315, JI735_33390, JI735_33395, JI735_33405.
  Propane-1,2-diol <=> Hydroxyacetone. Propane-1,2-diol + NAD+ <=> Hydroxyacetone + NADH + H+ (R10717, EC 1.1.1.6). Catalysed by glycerol dehydrogenase: JI735_21955.
  (S)-2-Aminobutanoate <=> 2-Oxobutanoate. (S)-2-Aminobutanoate + 2-Oxoglutarate <=> 2-Oxobutanoate + L-Glutamate (R10991, EC 2.6.1.42). Catalysed by branched-chain amino acid aminotransferase: ilvE.
  (S)-2-Aminobutanoate <=> 2-Oxobutanoate. L-Alanine + 2-Oxobutanoate <=> Pyruvate + (S)-2-Aminobutanoate (R10992, EC 2.6.1.44). Catalysed by alanine-glyoxylate transaminase / (R)-3-amino-2-methylpropionate-pyruvate transaminase: JI735_11515.
  (R)-Lipoate <=> Enzyme N6-(lipoyl)lysine. ATP + (R)-Lipoate + [Lipoyl-carrier protein]-L-lysine <=> Protein N6-(lipoyl)lysine + AMP + Diphosphate (R11143, EC 6.3.1.20). Catalysed by lipoate---protein ligase: JI735_15700.
  Dextran <=> Isomaltose (R11309, EC 3.2.1.11). Catalysed by dextranase: JI735_16600.
  Isomaltose <=> D-Glucose. Isomaltose + H2O <=> alpha-D-Glucose + D-Glucose (R01718, EC 3.2.1.10). Catalysed by oligo-1,6-glucosidase: JI735_02615, JI735_14790, JI735_19005.
  Oxamate <=> Oxalate. Oxamate + H2O <=> Oxalate + Ammonia (R11617, EC 3.5.1.126). Catalysed by oxamate amidohydrolase: ggt (JI735_16205).
  Acyl-[acyl-carrier protein] <=> Acyl phosphate. Acyl-[acyl-carrier protein] + Orthophosphate <=> Acyl phosphate + Acyl-carrier protein (R12240, EC 2.3.1.274). Catalysed by phosphate acyltransferase: plsX (JI735_23490).
  (R)-Lipoate <=> Lipoylprotein. ATP + (R)-Lipoate + Glycine cleavage system H <=> Lipoylprotein + AMP + Diphosphate (R12433, EC 6.3.1.20). Catalysed by lipoate---protein ligase: JI735_15700.
  Dihydrolipoate <=> Dihydrolipoyl-AMP. ATP + Dihydrolipoate <=> Dihydrolipoyl-AMP + Diphosphate (R12434). Catalysed by lipoate---protein ligase: JI735_15700.
  Daidzin <=> Daidzein. Daidzin + H2O <=> Daidzein + beta-D-Glucose (R13051, EC 3.2.1.21). Catalysed by beta-glucosidase: JI735_09845, JI735_13175, JI735_17575, bglX, JI735_32845, JI735_33270, JI735_33310, JI735_33315, JI735_33390, JI735_33395, JI735_33405.
  Acyl-[acyl-carrier protein] + Malonyl-[acyl-carrier protein] <=> 3-Oxoacyl-[acyl-carrier protein] + CO2 + Acyl-carrier protein (R02768, EC 2.3.1.179). Catalysed by 3-oxoacyl-[acyl-carrier-protein] synthase II: fabF, JI735_34025.

Other genes on the map:
  atpB (JI735_06375): F0F1 ATP synthase subunit A [K02108]
  atpF (JI735_06365): F0F1 ATP synthase subunit B [K02109]
  atpE (JI735_06370): F0F1 ATP synthase subunit C [K02110]
  JI735_06355: F0F1 ATP synthase subunit alpha [K02111; EC 7.1.2.2, 7.2.2.1]
  atpD (JI735_06345): F0F1 ATP synthase subunit beta [K02112; EC 7.1.2.2, 7.2.2.1]
  JI735_06360: F0F1 ATP synthase subunit delta [K02113]
  JI735_06340: F0F1 ATP synthase subunit epsilon [K02114]
  JI735_06350: F0F1 ATP synthase subunit gamma [K02115]
  ctaD (JI735_11650): cytochrome c oxidase subunit I [K02274; EC 7.1.1.9]
  coxB (JI735_11645): cytochrome c oxidase subunit II [K02275; EC 7.1.1.9]
  JI735_18495: cytochrome C oxidase subunit II [K02275; EC 7.1.1.9]
  JI735_11655: cytochrome (ubi)quinol oxidase subunit III [K02276; EC 7.1.1.9]
  JI735_11660: cytochrome C oxidase subunit IV family protein [K02277; EC 7.1.1.9]
  fucU (JI735_22225): L-fucose mutarotase [K02431; EC 5.1.3.29]
  nagB (JI735_02815): glucosamine-6-phosphate deaminase [K02564; EC 3.5.99.6]
  JI735_27315: penicillin-binding protein [K03693]
  JI735_03175: NAD(P)/FAD-dependent oxidoreductase [K03885; EC 1.6.5.9]
  JI735_11535: FAD-dependent oxidoreductase [K03885; EC 1.6.5.9]
  JI735_22620: NAD(P)/FAD-dependent oxidoreductase [K03885; EC 1.6.5.9]
  JI735_30040: ubiquinol-cytochrome c reductase iron-sulfur subunit [K03886; EC 7.1.1.8]
  JI735_30035: cytochrome b6 [K03887; EC 7.1.1.8]
  JI735_30030: c-type cytochrome [K03888; EC 7.1.1.8]
  JI735_09060: D-alanyl-D-alanine carboxypeptidase [K07258; EC 3.4.16.4]
  JI735_30825: D-alanyl-D-alanine carboxypeptidase [K07258; EC 3.4.16.4]
  JI735_06665: M15 family metallopeptidase [K07260; EC 3.4.17.14]
  JI735_24515: D-Ala-D-Ala carboxypeptidase VanY [K07260; EC 3.4.17.14]
  JI735_00720: PASTA domain-containing protein [K08724]
  JI735_11810: pyridoxal phosphate-dependent aminotransferase [K08969; EC 2.6.1.117]
  JI735_15605: aminotransferase class I/II-fold pyridoxal phosphate-dependent enzyme [K08969; EC 2.6.1.117]
  JI735_26340: PBP1A family penicillin-binding protein [K12555; EC 2.4.99.28, 3.4.16.4]
  JI735_09190: PBP1A family penicillin-binding protein [K21464; EC 2.4.99.28, 3.4.16.4]
  JI735_03295: penicillin-binding protein 2 [K21465]

Modules complete in this genome:
  Lysine biosynthesis, DAP dehydrogenase pathway, aspartate => lysine (M00526)
  Lysine biosynthesis, DAP aminotransferase pathway, aspartate => lysine (M00527)
  Valine/isoleucine biosynthesis, pyruvate => valine / 2-oxobutanoate => isoleucine (M00019)
  Serine biosynthesis, glycerate-3P => serine (M00020)
  Cysteine biosynthesis, serine => cysteine (M00021)
  Shikimate pathway, phosphoenolpyruvate + erythrose-4P => chorismate (M00022)
  C10-C20 isoprenoid biosynthesis, bacteria (M00364)
  Histidine biosynthesis, PRPP => histidine (M00026)
  Ornithine biosynthesis, glutamate => ornithine (M00028)
  Adenine ribonucleotide biosynthesis, IMP => ADP,ATP (M00049)
  Guanine ribonucleotide biosynthesis, IMP => GDP,GTP (M00050)
  Pyrimidine ribonucleotide biosynthesis, UMP => UDP/UTP,CDP/CTP (M00052)
  Deoxyribonucleotide biosynthesis, ADP/GDP/CDP/UDP => dATP/dGTP/dCTP/dUTP (M00053)
  beta-Oxidation, acyl-CoA synthesis (M00086)
  Glucuronate degradation, glucuronate => pyruvate + glyceraldehyde-3P (M00061)
  C1-unit interconversion, prokaryotes (M00140)
  Formaldehyde assimilation, ribulose monophosphate pathway (M00345)
  Citrate cycle, first carbon oxidation, oxaloacetate => 2-oxoglutarate (M00010)
  Citrate cycle, second carbon oxidation, 2-oxoglutarate => oxaloacetate (M00011)
  Glycolysis, core module involving three-carbon compounds (M00002)
  Pentose phosphate pathway (Pentose phosphate cycle) (M00004)
  PRPP biosynthesis, ribose-5P => PRPP (M00005)
  Pentose phosphate pathway, oxidative phase, glucose-6P => ribulose-5P (M00006)
  Glycolysis (Embden-Meyerhof pathway), glucose => pyruvate (M00001)
  Pantothenate biosynthesis, valine/L-aspartate => pantothenate (M00119)
  Pentose phosphate pathway, non-oxidative phase, fructose-6P => ribose-5P (M00007)
  Citrate cycle (TCA cycle, Krebs cycle) (M00009)
  Threonine biosynthesis, aspartate => homoserine => threonine (M00018)
  Coenzyme A biosynthesis, pantothenate => CoA (M00120)
  C5 isoprenoid biosynthesis, non-mevalonate pathway (M00096)
  Assimilatory sulfate reduction, sulfate => H2S (M00176)
  Cytochrome bc1 complex respiratory unit (M00151)
  Cytochrome c oxidase, prokaryotes (M00155)
  UDP-Glc biosynthesis, Glc => UDP-Glc (M00549)
  Glycine cleavage system (M00621)
  Galactose degradation, Leloir pathway, galactose => alpha-D-glucose-1P (M00632)
  Cytochrome aa3-600 menaquinol oxidase (M00416)
  Assimilatory nitrate reduction, nitrate => ammonia (M00531)
  UDP-Gal biosynthesis, Gal => UDP-Gal (M00554)
  Isoleucine biosynthesis, threonine => 2-oxobutanoate => isoleucine (M00570)
  F-type ATPase, prokaryotes and chloroplasts (M00157)
  Phosphate acetyltransferase-acetate kinase pathway, acetyl-CoA => acetate (M00579)
  Pentose phosphate pathway, archaea, fructose-6P => ribose-5P (M00580)
  Leucine biosynthesis, 2-oxoisovalerate => 2-oxoisocaproate (M00432)
  Fatty acid biosynthesis, elongation (M00083)
  CAM (Crassulacean acid metabolism), dark (M00168)
  Phosphatidylcholine (PC) biosynthesis, PE => PC (M00091)
  Phosphatidylethanolamine (PE) biosynthesis, PA => PS => PE (M00093)
  Nitrogen fixation, nitrogen => ammonia (M00175)
  Arginine biosynthesis, ornithine => arginine (M00844)
  dTDP-L-Rha biosynthesis, Glc-1P => dTDP-L-Rha (M00793)
  Lipoic acid biosynthesis, plants and bacteria, octanoyl-ACP => dihydrolipoyl-E2/H (M00881)
  Pyrimidine deoxyribonucleotide biosynthesis, UDP => dTTP (M00938)
  UDP-GlcNAc biosynthesis, prokaryotes, Fru-6P => UDP-GlcNAc (M00909)
  Pyridoxal phosphate biosynthesis, R5P + glyceraldehyde-3P + glutamine => pyridoxal-P (M00916)
  Thiamine salvage pathway, HMP/HET => TMP (M00899)
  UDP-MurNAc biosynthesis, Fru-6P => UDP-MurNAc (M00995)
  PreQ1 biosynthesis, GTP => 7-Aminomethyl-7-deazaguanine (M00988)
  UDP-GlcA/GalA biosynthesis, UDP-Glc => UDP-GlcA => UDP-GalA (M00999)
  GDP-D-Rha biosynthesis, GDP-Man => GDP-D-Rha (M01018)
